Metabolic pathways - Micromonospora sp. B006 (part 2 of 8)
KEGG pathway micb01100
Organism: Micromonospora sp. B006 (Prokaryotes > Bacteria > Actinomycetota > Micromonospora)
The steps and any description are KEGG's general ones. This genome's genes are matched to them by orthology.

## C5 isoprenoid biosynthesis, non-mevalonate pathway (module M00096, complete in this genome)
2) 1-Deoxy-D-xylulose 5-phosphate <=> 2-C-Methyl-D-erythritol 4-phosphate. 2-C-Methyl-D-erythritol 4-phosphate + NADP+ <=> 1-Deoxy-D-xylulose 5-phosphate + NADPH + H+ (R05688, EC 1.1.1.267). Catalysed by 1-deoxy-D-xylulose-5-phosphate reductoisomerase: MicB006_1449.
3) 2-C-Methyl-D-erythritol 4-phosphate <=> 4-(Cytidine 5'-diphospho)-2-C-methyl-D-erythritol. 2-C-Methyl-D-erythritol 4-phosphate + CTP <=> 4-(Cytidine 5'-diphospho)-2-C-methyl-D-erythritol + Diphosphate (R05633, EC 2.7.7.60). Catalysed by 2-C-methyl-D-erythritol 4-phosphate cytidylyltransferase: MicB006_1880.
4) 4-(Cytidine 5'-diphospho)-2-C-methyl-D-erythritol <=> 2-Phospho-4-(cytidine 5'-diphospho)-2-C-methyl-D-erythritol. 4-(Cytidine 5'-diphospho)-2-C-methyl-D-erythritol + ATP <=> 2-Phospho-4-(cytidine 5'-diphospho)-2-C-methyl-D-erythritol + ADP (R05634, EC 2.7.1.148). Catalysed by 4-diphosphocytidyl-2-C-methyl-D-erythritol kinase: MicB006_0778.
5) 2-Phospho-4-(cytidine 5'-diphospho)-2-C-methyl-D-erythritol <=> 2-C-Methyl-D-erythritol 2,4-cyclodiphosphate. 2-Phospho-4-(cytidine 5'-diphospho)-2-C-methyl-D-erythritol <=> 2-C-Methyl-D-erythritol 2,4-cyclodiphosphate + CMP (R05637, EC 4.6.1.12). Catalysed by 2-C-methyl-D-erythritol 2,4-cyclodiphosphate synthase: MicB006_1879.
6) 2-C-Methyl-D-erythritol 2,4-cyclodiphosphate <=> 1-Hydroxy-2-methyl-2-butenyl 4-diphosphate. 2-C-Methyl-D-erythritol 2,4-cyclodiphosphate + 2 Reduced ferredoxin <=> 1-Hydroxy-2-methyl-2-butenyl 4-diphosphate + H2O + 2 Oxidized ferredoxin (R08689, EC 1.17.7.1). Catalysed by (E)-4-hydroxy-3-methylbut-2-enyl-diphosphate synthase: MicB006_1451. Alternatively: 1-Hydroxy-2-methyl-2-butenyl 4-diphosphate + H2O + Oxidized flavodoxin <=> 2-C-Methyl-D-erythritol 2,4-cyclodiphosphate + Reduced flavodoxin (R10859, EC 1.17.7.3). Catalysed by (E)-4-hydroxy-3-methylbut-2-enyl-diphosphate synthase: MicB006_1451.
7) 1-Hydroxy-2-methyl-2-butenyl 4-diphosphate <=> Isopentenyl diphosphate. 1-Hydroxy-2-methyl-2-butenyl 4-diphosphate + 2 Reduced ferredoxin + 2 H+ <=> Isopentenyl diphosphate + 2 Oxidized ferredoxin + H2O (R05884, EC 1.17.7.4). Catalysed by 4-hydroxy-3-methylbut-2-en-1-yl diphosphate reductase: MicB006_0914.
8) Isopentenyl diphosphate <=> Dimethylallyl diphosphate (R01123, EC 5.3.3.2). Catalysed by isopentenyl-diphosphate Delta-isomerase: MicB006_0243, MicB006_2917.

## Heme biosynthesis, bacteria, glutamyl-tRNA => coproporphyrin III => heme (module M00926, complete in this genome)
1) L-Glutamyl-tRNA(Glu) <=> (S)-4-Amino-5-oxopentanoate. L-Glutamyl-tRNA(Glu) + NADPH + H+ <=> (S)-4-Amino-5-oxopentanoate + tRNA(Glu) + NADP+ (R04109, EC 1.2.1.70). Catalysed by glutamyl-tRNA reductase: MicB006_4652.
2) (S)-4-Amino-5-oxopentanoate <=> 5-Aminolevulinate. 5-Aminolevulinate <=> (S)-4-Amino-5-oxopentanoate (R02272, EC 5.4.3.8). Catalysed by glutamate-1-semialdehyde 2,1-aminomutase: MicB006_0344.
3) 5-Aminolevulinate <=> Porphobilinogen. 2 5-Aminolevulinate <=> Porphobilinogen + 2 H2O (R00036, EC 4.2.1.24). Catalysed by porphobilinogen synthase: MicB006_4649.
4) Porphobilinogen <=> Hydroxymethylbilane. 4 Porphobilinogen + H2O <=> Hydroxymethylbilane + 4 Ammonia (R00084, EC 2.5.1.61). Catalysed by hydroxymethylbilane synthase: MicB006_4651.
5) Hydroxymethylbilane <=> Uroporphyrinogen III. Hydroxymethylbilane <=> Uroporphyrinogen III + H2O (R03165, EC 4.2.1.75). Catalysed by uroporphyrinogen-III synthase: MicB006_4481; uroporphyrinogen III methyltransferase / synthase: MicB006_4650.
6) Uroporphyrinogen III <=> Coproporphyrinogen III. Uroporphyrinogen III <=> Coproporphyrinogen III + 4 CO2 (R03197, EC 4.1.1.37). Catalysed by uroporphyrinogen decarboxylase: MicB006_1651.
7) Coproporphyrinogen III <=> Coproporphyrin III. Coproporphyrinogen III + 3 Oxygen <=> Coproporphyrin III + 3 Hydrogen peroxide (R04178, EC 1.3.3.15). Catalysed by protoporphyrinogen/coproporphyrinogen III oxidase: MicB006_1652.
8) Coproporphyrin III <=> Fe-coproporphyrin III. Fe-coproporphyrin III + 2 H+ <=> Coproporphyrin III + Fe2+ (R11329, EC 4.99.1.9). Catalysed by protoporphyrin/coproporphyrin ferrochelatase: MicB006_3232.
9) Fe-coproporphyrin III <=> Heme. Fe-coproporphyrin III + 2 Hydrogen peroxide <=> Heme + 2 CO2 + 4 H2O (R11522, EC 1.3.98.5). Catalysed by hydrogen peroxide-dependent heme synthase: MicB006_1653.

## Deoxyribonucleotide biosynthesis, ADP/GDP/CDP/UDP => dATP/dGTP/dCTP/dUTP (module M00053, complete in this genome)
1) ADP <=> dADP. dADP + Thioredoxin disulfide + H2O <=> Thioredoxin + ADP (R02017, EC 1.17.4.1). Catalysed by ribonucleoside-diphosphate reductase alpha chain: MicB006_1585, MicB006_2725; ribonucleoside-diphosphate reductase beta chain: MicB006_2726.
2) dADP <=> dATP. ATP + dADP <=> ADP + dATP (R01137, EC 2.7.4.6). Catalysed by nucleoside-diphosphate kinase: MicB006_3923.
3) New starting compound: GDP <=> dGDP. dGDP + Thioredoxin disulfide + H2O <=> GDP + Thioredoxin (R02019, EC 1.17.4.1). Catalysed by ribonucleoside-diphosphate reductase alpha chain: MicB006_1585, MicB006_2725; ribonucleoside-diphosphate reductase beta chain: MicB006_2726.
4) dGDP <=> dGTP. ATP + dGDP <=> ADP + dGTP (R01857, EC 2.7.4.6). Catalysed by nucleoside-diphosphate kinase: MicB006_3923.
5) New starting compound: CDP <=> dCDP. dCDP + Thioredoxin disulfide + H2O <=> Thioredoxin + CDP (R02024, EC 1.17.4.1). Catalysed by ribonucleoside-diphosphate reductase alpha chain: MicB006_1585, MicB006_2725; ribonucleoside-diphosphate reductase beta chain: MicB006_2726.
6) dCDP <=> dCTP. ATP + dCDP <=> ADP + dCTP (R02326, EC 2.7.4.6). Catalysed by nucleoside-diphosphate kinase: MicB006_3923.
7) New starting compound: UDP <=> dUDP. dUDP + Thioredoxin disulfide + H2O <=> Thioredoxin + UDP (R02018, EC 1.17.4.1). Catalysed by ribonucleoside-diphosphate reductase alpha chain: MicB006_1585, MicB006_2725; ribonucleoside-diphosphate reductase beta chain: MicB006_2726.
8) dUDP <=> dUTP. ATP + dUDP <=> ADP + dUTP (R02331, EC 2.7.4.6). Catalysed by nucleoside-diphosphate kinase: MicB006_3923.

## Siroheme biosynthesis, glutamyl-tRNA => siroheme (module M00846, complete in this genome)
1) L-Glutamyl-tRNA(Glu) <=> (S)-4-Amino-5-oxopentanoate. Reaction R04109 (MicB006_4652), as in step 1 of module M00926.
2) (S)-4-Amino-5-oxopentanoate <=> 5-Aminolevulinate. Reaction R02272 (MicB006_0344), as in step 2 of module M00926.
3) 5-Aminolevulinate <=> Porphobilinogen. Reaction R00036 (MicB006_4649), as in step 3 of module M00926.
4) Porphobilinogen <=> Hydroxymethylbilane. Reaction R00084 (MicB006_4651), as in step 4 of module M00926.
5) Hydroxymethylbilane <=> Uroporphyrinogen III. Reaction R03165 (MicB006_4481, MicB006_4650), as in step 5 of module M00926.
6) Uroporphyrinogen III <=> Precorrin 2. 2 S-Adenosyl-L-methionine + Uroporphyrinogen III <=> 2 S-Adenosyl-L-homocysteine + Precorrin 2 (R03194, EC 2.1.1.107). Catalysed by uroporphyrin-III C-methyltransferase / precorrin-2 dehydrogenase / sirohydrochlorin ferrochelatase: MicB006_3993; uroporphyrinogen III methyltransferase / synthase: MicB006_4650.
7) Precorrin 2 <=> Sirohydrochlorin. Precorrin 2 + NAD+ <=> Sirohydrochlorin + NADH + H+ (R03947, EC 1.3.1.76). Catalysed by uroporphyrin-III C-methyltransferase / precorrin-2 dehydrogenase / sirohydrochlorin ferrochelatase: MicB006_3993.
8) Sirohydrochlorin <=> Siroheme. Siroheme + 2 H+ <=> Fe2+ + Sirohydrochlorin (R02864, EC 4.99.1.4). Catalysed by uroporphyrin-III C-methyltransferase / precorrin-2 dehydrogenase / sirohydrochlorin ferrochelatase: MicB006_3993.

## C5 isoprenoid biosynthesis, mevalonate pathway (module M00095, complete in this genome)
1) Acetyl-CoA <=> Acetoacetyl-CoA. Reaction R00238 (MicB006_0198, MicB006_0960, MicB006_4117, MicB006_5205, MicB006_5684, MicB006_5686, MicB006_1646, MicB006_6176), as in step 28 of module M00087.
2) Acetoacetyl-CoA + Acetyl-CoA <=> (S)-3-Hydroxy-3-methylglutaryl-CoA. (S)-3-Hydroxy-3-methylglutaryl-CoA + CoA <=> Acetyl-CoA + H2O + Acetoacetyl-CoA (R01978, EC 2.3.3.10). Catalysed by hydroxymethylglutaryl-CoA synthase: MicB006_2915.
3) (S)-3-Hydroxy-3-methylglutaryl-CoA <=> (R)-Mevalonate. (R)-Mevalonate + CoA + 2 NADP+ <=> (S)-3-Hydroxy-3-methylglutaryl-CoA + 2 NADPH + 2 H+ (R02082, EC 1.1.1.34). Catalysed by hydroxymethylglutaryl-CoA reductase (NADPH): MicB006_2916.
4) (R)-Mevalonate <=> (R)-5-Phosphomevalonate. ATP + (R)-Mevalonate <=> ADP + (R)-5-Phosphomevalonate (R02245, EC 2.7.1.36). Catalysed by mevalonate kinase: MicB006_2920.
5) (R)-5-Phosphomevalonate <=> (R)-5-Diphosphomevalonate. ATP + (R)-5-Phosphomevalonate <=> ADP + (R)-5-Diphosphomevalonate (R03245, EC 2.7.4.2). Catalysed by phosphomevalonate kinase: MicB006_2918.
6) (R)-5-Diphosphomevalonate <=> Isopentenyl diphosphate. ATP + (R)-5-Diphosphomevalonate <=> ADP + Orthophosphate + Isopentenyl diphosphate + CO2 (R01121, EC 4.1.1.33). Catalysed by diphosphomevalonate decarboxylase: MicB006_2919.
7) Isopentenyl diphosphate <=> Dimethylallyl diphosphate. Reaction R01123 (MicB006_0243, MicB006_2917), as in step 8 of module M00096.

## UDP-MurNAc biosynthesis, Fru-6P => UDP-MurNAc (module M00995, complete in this genome)
1) D-Fructose 6-phosphate <=> D-Glucosamine 6-phosphate. L-Glutamine + D-Fructose 6-phosphate <=> L-Glutamate + D-Glucosamine 6-phosphate (R00768, EC 2.6.1.16). Catalysed by glutamine---fructose-6-phosphate transaminase (isomerizing): MicB006_4261, MicB006_4462.
2) D-Glucosamine 6-phosphate <=> alpha-D-Glucosamine 1-phosphate. alpha-D-Glucosamine 1-phosphate <=> D-Glucosamine 6-phosphate (R02060, EC 5.4.2.10). Catalysed by phosphoglucosamine mutase: MicB006_4468.
3) alpha-D-Glucosamine 1-phosphate <=> N-Acetyl-alpha-D-glucosamine 1-phosphate. Acetyl-CoA + alpha-D-Glucosamine 1-phosphate <=> CoA + N-Acetyl-alpha-D-glucosamine 1-phosphate (R05332, EC 2.3.1.157). Catalysed by bifunctional UDP-N-acetylglucosamine pyrophosphorylase / glucosamine-1-phosphate N-acetyltransferase: MicB006_0787.
4) N-Acetyl-alpha-D-glucosamine 1-phosphate <=> UDP-N-acetyl-alpha-D-glucosamine. UTP + N-Acetyl-alpha-D-glucosamine 1-phosphate <=> Diphosphate + UDP-N-acetyl-alpha-D-glucosamine (R00416, EC 2.7.7.23). Catalysed by bifunctional UDP-N-acetylglucosamine pyrophosphorylase / glucosamine-1-phosphate N-acetyltransferase: MicB006_0787.
5) UDP-N-acetyl-alpha-D-glucosamine <=> UDP-N-acetyl-3-(1-carboxyvinyl)-D-glucosamine. Phosphoenolpyruvate + UDP-N-acetyl-alpha-D-glucosamine <=> UDP-N-acetyl-3-(1-carboxyvinyl)-D-glucosamine + Orthophosphate (R00660, EC 2.5.1.7). Catalysed by UDP-N-acetylglucosamine 1-carboxyvinyltransferase: MicB006_3581, MicB006_4143.
6) UDP-N-acetyl-3-(1-carboxyvinyl)-D-glucosamine <=> UDP-N-acetylmuramate. UDP-N-acetylmuramate + NAD+ <=> UDP-N-acetyl-3-(1-carboxyvinyl)-D-glucosamine + NADH + H+ (R03191, EC 1.3.1.98). Catalysed by UDP-N-acetylmuramate dehydrogenase: MicB006_1733. Alternatively: UDP-N-acetylmuramate + NADP+ <=> UDP-N-acetyl-3-(1-carboxyvinyl)-D-glucosamine + NADPH + H+ (R03192, EC 1.3.1.98). Catalysed by UDP-N-acetylmuramate dehydrogenase: MicB006_1733.

## Threonine biosynthesis, aspartate => homoserine => threonine (module M00018, complete in this genome)
1) L-Aspartate <=> 4-Phospho-L-aspartate. Reaction R00480 (MicB006_1986, MicB006_2905), as in step 1 of module M00016.
2) 4-Phospho-L-aspartate <=> L-Aspartate 4-semialdehyde. Reaction R02291 (MicB006_1985, MicB006_4032), as in step 2 of module M00016.
3) L-Aspartate 4-semialdehyde <=> L-Homoserine. L-Homoserine + NAD+ <=> L-Aspartate 4-semialdehyde + NADH + H+ (R01773, EC 1.1.1.3). Catalysed by homoserine dehydrogenase: MicB006_4177. Alternatively: L-Homoserine + NADP+ <=> L-Aspartate 4-semialdehyde + NADPH + H+ (R01775, EC 1.1.1.3). Catalysed by homoserine dehydrogenase: MicB006_4177.
4) L-Homoserine <=> O-Phospho-L-homoserine. ATP + L-Homoserine <=> ADP + O-Phospho-L-homoserine (R01771, EC 2.7.1.39). Catalysed by homoserine kinase: MicB006_4172.
5) O-Phospho-L-homoserine <=> L-Threonine. O-Phospho-L-homoserine + H2O <=> L-Threonine + Orthophosphate (R01466, EC 4.2.3.1). Catalysed by threonine synthase: MicB006_1174, MicB006_1803, MicB006_4176.

## Lycopene biosynthesis, geranylgeranyl-PP => lycopene (module M00097, complete in this genome)
1) Geranylgeranyl diphosphate <=> Prephytoene diphosphate. 2 Geranylgeranyl diphosphate <=> Diphosphate + Prephytoene diphosphate (R02065, EC 2.5.1.32). Catalysed by 15-cis-phytoene synthase: MicB006_0246.
2) Prephytoene diphosphate <=> 15-cis-Phytoene. Prephytoene diphosphate <=> Diphosphate + 15-cis-Phytoene (R04218, EC 2.5.1.32). Catalysed by 15-cis-phytoene synthase: MicB006_0246.
3) 15-cis-Phytoene <=> 15,9'-dicis-Phytofluene. Reaction R09653. No gene is listed for this step.
4) 15,9'-dicis-Phytofluene <=> 9,15,9'-tricis-zeta-Carotene. Reaction R09654. No gene is listed for this step.
5) 9,15,9'-tricis-zeta-Carotene <=> 9,9'-dicis-zeta-Carotene. Reaction R09655. No gene is listed for this step.
6) 9,9'-dicis-zeta-Carotene <=> 7,9,9'-tricis-Neurosporene. Reaction R09656. No gene is listed for this step.
7) 7,9,9'-tricis-Neurosporene <=> 7,9,7',9'-tetracis-Lycopene. Reaction R09658. No gene is listed for this step.
8) 7,9,7',9'-tetracis-Lycopene <=> Lycopene. Reaction R07512. No gene is listed for this step.
9) From the product of step 2: 15-cis-Phytoene <=> all-trans-Phytofluene. 15-cis-Phytoene + Acceptor <=> all-trans-Phytofluene + Reduced acceptor (R09692, EC 1.3.99.28, 1.3.99.29, 1.3.99.31). Catalysed by phytoene desaturase: MicB006_0244.
10) all-trans-Phytofluene <=> all-trans-zeta-Carotene. all-trans-Phytofluene + Acceptor <=> all-trans-zeta-Carotene + Reduced acceptor (R04787, EC 1.3.99.28, 1.3.99.29, 1.3.99.31). Catalysed by phytoene desaturase: MicB006_0244.
11) all-trans-zeta-Carotene <=> all-trans-Neurosporene. all-trans-zeta-Carotene + Reduced acceptor + Oxygen <=> all-trans-Neurosporene + 2 H2O + Acceptor (R04798, EC 1.3.99.26, 1.3.99.28, 1.3.99.31). Catalysed by phytoene desaturase: MicB006_0244.
12) all-trans-Neurosporene <=> Lycopene. all-trans-Neurosporene + Reduced acceptor + Oxygen <=> Lycopene + Acceptor + 2 H2O (R04800, EC 1.3.99.26, 1.3.99.31). Catalysed by phytoene desaturase: MicB006_0244.

## Pyrimidine deoxyribonucleotide biosynthesis, UDP => dTTP (module M00938, complete in this genome)
1) UDP <=> dUDP. Reaction R02018 (MicB006_1585, MicB006_2725, MicB006_2726), as in step 7 of module M00053.
2) dUDP <=> dUTP. Reaction R02331 (MicB006_3923), as in step 8 of module M00053.
3) dUTP <=> dUMP. dUTP + H2O <=> dUMP + Diphosphate (R02100, EC 3.6.1.23). Catalysed by dUTP diphosphatase: MicB006_1622.
4) dUMP <=> dTMP. 5,10-Methylenetetrahydrofolate + dUMP + NADPH + H+ <=> Tetrahydrofolate + dTMP + NADP+ (R06613, EC 2.1.1.148). Catalysed by thymidylate synthase (FAD): MicB006_1521.
5) dTMP <=> dTDP. ATP + dTMP <=> ADP + dTDP (R02094, EC 2.7.4.9). Catalysed by dTMP kinase: MicB006_0466, MicB006_3223, MicB006_4051.
6) dTDP <=> dTTP. ATP + dTDP <=> ADP + dTTP (R02093, EC 2.7.4.6). Catalysed by nucleoside-diphosphate kinase: MicB006_3923.

## Menaquinone biosynthesis, futalosine pathway (module M00930, complete in this genome)
1) Chorismate <=> 3-[(1-Carboxyvinyl)oxy]benzoate. Chorismate <=> 3-[(1-Carboxyvinyl)oxy]benzoate + H2O (R10666, EC 4.2.1.151). Catalysed by chorismate dehydratase: MicB006_0389.
2) 3-[(1-Carboxyvinyl)oxy]benzoate <=> 6-Amino-6-deoxyfutalosine. S-Adenosyl-L-methionine + 3-[(1-Carboxyvinyl)oxy]benzoate + H2O <=> 6-Amino-6-deoxyfutalosine + L-Methionine + HCO3- (R10667, EC 2.5.1.120). Catalysed by aminodeoxyfutalosine synthase: MicB006_0371.
3) 6-Amino-6-deoxyfutalosine <=> Futalosine. 6-Amino-6-deoxyfutalosine + H2O <=> Futalosine + Ammonia (R10695, EC 3.5.4.40). Catalysed by aminodeoxyfutalosine deaminase: MicB006_4944, MicB006_5310.
4) Futalosine <=> Dehypoxanthine futalosine. Futalosine + H2O <=> Dehypoxanthine futalosine + Hypoxanthine (R08587, EC 3.2.2.26). Catalysed by futalosine hydrolase: MicB006_0517.
5) Dehypoxanthine futalosine <=> Cyclic dehypoxanthine futalosine. Dehypoxanthine futalosine + S-Adenosyl-L-methionine <=> Cyclic dehypoxanthine futalosine + 5'-Deoxyadenosine + L-Methionine (R08588, EC 1.21.98.1). Catalysed by cyclic dehypoxanthinyl futalosine synthase: MicB006_0400.
6) Cyclic dehypoxanthine futalosine <=> 1,4-Dihydroxy-6-naphthoate. Cyclic dehypoxanthine futalosine <=> 1,4-Dihydroxy-6-naphthoate + Glycerone (R08589, EC 4.1.99.29). Catalysed by 5,8-dihydroxy-2-naphthoate synthase: MicB006_0514.

## Ornithine-ammonia cycle (module M00978, complete in this genome)
1) Ammonia <=> L-Glutamine. ATP + L-Glutamate + Ammonia <=> ADP + Orthophosphate + L-Glutamine (R00253, EC 6.3.1.2). Catalysed by glutamine synthetase: MicB006_1476, MicB006_3624, MicB006_3638, MicB006_5797.
2) L-Glutamine <=> Carbamoyl phosphate. 2 ATP + L-Glutamine + HCO3- + H2O <=> 2 ADP + Orthophosphate + L-Glutamate + Carbamoyl phosphate (R00575, EC 6.3.5.5). Catalysed by carbamoyl-phosphate synthase large subunit: MicB006_5401; carbamoyl-phosphate synthase small subunit: MicB006_5400.
3) Carbamoyl phosphate <=> L-Citrulline. Carbamoyl phosphate + L-Ornithine <=> Orthophosphate + L-Citrulline (R01398, EC 2.1.3.3). Catalysed by ornithine carbamoyltransferase: MicB006_5454.
4) L-Citrulline <=> N-(L-Arginino)succinate. ATP + L-Citrulline + L-Aspartate <=> AMP + Diphosphate + N-(L-Arginino)succinate (R01954, EC 6.3.4.5). Catalysed by argininosuccinate synthase: MicB006_3216, MicB006_5456.
5) N-(L-Arginino)succinate <=> L-Arginine. N-(L-Arginino)succinate <=> Fumarate + L-Arginine (R01086, EC 4.3.2.1). Catalysed by argininosuccinate lyase: MicB006_2863, MicB006_5457.
6) L-Arginine <=> CO2 + Ammonia. L-Arginine + 2 H2O <=> L-Ornithine + CO2 + 2 Ammonia (R13308, EC 3.5.3.27). Catalysed by arginine dihydrolase: MicB006_4216, MicB006_6243.

## Ornithine biosynthesis, glutamate => ornithine (module M00028, complete in this genome)
1) L-Glutamate <=> N-Acetyl-L-glutamate. Acetyl-CoA + L-Glutamate <=> CoA + N-Acetyl-L-glutamate (R00259, EC 2.3.1.1). Catalysed by amino-acid N-acetyltransferase: MicB006_0932; glutamate N-acetyltransferase / amino-acid N-acetyltransferase: MicB006_5451; N-acetylglutamate synthase: MicB006_4338.
2) N-Acetyl-L-glutamate <=> N-Acetyl-L-glutamate 5-phosphate. ATP + N-Acetyl-L-glutamate <=> ADP + N-Acetyl-L-glutamate 5-phosphate (R02649, EC 2.7.2.8). Catalysed by acetylglutamate kinase: MicB006_5452.
3) N-Acetyl-L-glutamate 5-phosphate <=> N-Acetyl-L-glutamate 5-semialdehyde. N-Acetyl-L-glutamate 5-semialdehyde + Orthophosphate + NADP+ <=> N-Acetyl-L-glutamate 5-phosphate + NADPH + H+ (R03443, EC 1.2.1.38). Catalysed by N-acetyl-gamma-glutamyl-phosphate reductase: MicB006_5450.
4) N-Acetyl-L-glutamate 5-semialdehyde <=> N-Acetylornithine. N-Acetylornithine + 2-Oxoglutarate <=> N-Acetyl-L-glutamate 5-semialdehyde + L-Glutamate (R02283, EC 2.6.1.11). Catalysed by acetylornithine/N-succinyldiaminopimelate aminotransferase: MicB006_5453.
5) N-Acetylornithine <=> L-Ornithine. N-Acetylornithine + L-Glutamate <=> L-Ornithine + N-Acetyl-L-glutamate (R02282, EC 2.3.1.35). Catalysed by glutamate N-acetyltransferase / amino-acid N-acetyltransferase: MicB006_5451.

## Guanine ribonucleotide biosynthesis, IMP => GDP,GTP (module M00050, complete in this genome)
1) IMP <=> Xanthosine 5'-phosphate. IMP + NAD+ + H2O <=> Xanthosine 5'-phosphate + NADH + H+ (R01130, EC 1.1.1.205). Catalysed by IMP dehydrogenase: MicB006_4432, MicB006_4433.
2) Xanthosine 5'-phosphate <=> GMP. ATP + Xanthosine 5'-phosphate + Ammonia <=> AMP + Diphosphate + GMP (R01230, EC 6.3.5.2). Catalysed by GMP synthase (glutamine-hydrolysing): MicB006_4427. Alternatively: ATP + Xanthosine 5'-phosphate + L-Glutamine + H2O <=> AMP + Diphosphate + GMP + L-Glutamate (R01231, EC 6.3.5.2). Catalysed by GMP synthase (glutamine-hydrolysing): MicB006_4427.
3) GMP <=> GDP. ATP + GMP <=> ADP + GDP (R00332, EC 2.7.4.8). Catalysed by guanylate kinase: MicB006_5406.
4) GDP <=> GTP. ATP + GDP <=> ADP + GTP (R00330, EC 2.7.4.6). Catalysed by nucleoside-diphosphate kinase: MicB006_3923.

## Pyrimidine ribonucleotide biosynthesis, UMP => UDP/UTP,CDP/CTP (module M00052, complete in this genome)
1) UMP <=> UDP. ATP + UMP <=> ADP + UDP (R00158, EC 2.7.4.22). Catalysed by uridylate kinase: MicB006_1433.
2) UDP <=> UTP. ATP + UDP <=> ADP + UTP (R00156, EC 2.7.4.6). Catalysed by nucleoside-diphosphate kinase: MicB006_3923.
3) UTP <=> CTP. ATP + UTP + Ammonia <=> ADP + Orthophosphate + CTP (R00571, EC 6.3.4.2). Catalysed by CTP synthase: MicB006_5498. Alternatively: ATP + UTP + L-Glutamine + H2O <=> ADP + Orthophosphate + CTP + L-Glutamate (R00573, EC 6.3.4.2). Catalysed by CTP synthase: MicB006_5498.
4) CTP <=> CDP. ATP + CDP <=> ADP + CTP (R00570, EC 2.7.4.6). Catalysed by nucleoside-diphosphate kinase: MicB006_3923.

## Glucuronate degradation, glucuronate => pyruvate + glyceraldehyde-3P (module M00061, complete in this genome)
1) D-Glucuronate <=> D-Fructuronate (R01482, EC 5.3.1.12). Catalysed by glucuronate isomerase: MicB006_2602.
2) D-Fructuronate <=> D-Mannonate. D-Mannonate + NAD+ <=> D-Fructuronate + NADH + H+ (R02454, EC 1.1.1.57). Catalysed by fructuronate reductase: MicB006_2604.
3) D-Mannonate <=> 2-Dehydro-3-deoxy-D-gluconate. D-Mannonate <=> 2-Dehydro-3-deoxy-D-gluconate + H2O (R05606, EC 4.2.1.8). Catalysed by mannonate dehydratase: MicB006_3000, MicB006_3085.
4) 2-Dehydro-3-deoxy-D-gluconate <=> 2-Dehydro-3-deoxy-6-phospho-D-gluconate. ATP + 2-Dehydro-3-deoxy-D-gluconate <=> ADP + 2-Dehydro-3-deoxy-6-phospho-D-gluconate (R01541, EC 2.7.1.45). Catalysed by 2-dehydro-3-deoxygluconokinase: MicB006_2594, MicB006_3084.
5) 2-Dehydro-3-deoxy-6-phospho-D-gluconate <=> Pyruvate + D-Glyceraldehyde 3-phosphate. 2-Dehydro-3-deoxy-6-phospho-D-gluconate <=> D-Glyceraldehyde 3-phosphate + Pyruvate (R05605, EC 4.1.2.14). Catalysed by 2-dehydro-3-deoxyphosphogluconate aldolase / (4S)-4-hydroxy-2-oxoglutarate aldolase: MicB006_2593, MicB006_3083.

## NAD biosynthesis, aspartate => quinolinate => NAD (module M00115, complete in this genome)
1) L-Aspartate <=> Iminoaspartate. L-Aspartate + Oxygen <=> Iminoaspartate + Hydrogen peroxide (R00481, EC 1.4.3.16). Catalysed by L-aspartate oxidase: MicB006_1901.
2) Iminoaspartate <=> Quinolinate. Quinolinate + 2 H2O + Orthophosphate <=> Iminoaspartate + Glycerone phosphate (R04292, EC 2.5.1.72). Catalysed by quinolinate synthase: MicB006_3580.
3) Quinolinate <=> Nicotinate D-ribonucleotide. Nicotinate D-ribonucleotide + Diphosphate + CO2 <=> Quinolinate + 5-Phospho-alpha-D-ribose 1-diphosphate (R03348, EC 2.4.2.19). Catalysed by nicotinate-nucleotide pyrophosphorylase (carboxylating): MicB006_1900.
4) Nicotinate D-ribonucleotide <=> Deamino-NAD+. ATP + Nicotinate D-ribonucleotide <=> Diphosphate + Deamino-NAD+ (R03005, EC 2.7.7.18). Catalysed by nicotinate-nucleotide adenylyltransferase: MicB006_3895.
5) Deamino-NAD+ <=> NAD+. ATP + Deamino-NAD+ + L-Glutamine + H2O <=> AMP + Diphosphate + NAD+ + L-Glutamate (R00257, EC 6.3.5.1). Catalysed by NAD+ synthase (glutamine-hydrolysing): MicB006_3639.

## Pantothenate biosynthesis, valine/L-aspartate => pantothenate (module M00119, complete in this genome)
1) L-Valine <=> 3-Methyl-2-oxobutanoic acid. Reaction R01214 (MicB006_1329), as in step 5 of module M00019.
2) 3-Methyl-2-oxobutanoic acid <=> 2-Dehydropantoate. 5,10-Methylenetetrahydrofolate + 3-Methyl-2-oxobutanoic acid + H2O <=> Tetrahydrofolate + 2-Dehydropantoate (R01226, EC 2.1.2.11). Catalysed by 3-methyl-2-oxobutanoate hydroxymethyltransferase: MicB006_3640.
3) 2-Dehydropantoate <=> (R)-Pantoate. (R)-Pantoate + NADP+ <=> 2-Dehydropantoate + NADPH + H+ (R02472, EC 1.1.1.169). Catalysed by 2-dehydropantoate 2-reductase: MicB006_0884.
4) New starting compound: L-Aspartate <=> beta-Alanine. L-Aspartate <=> beta-Alanine + CO2 (R00489, EC 4.1.1.11). Catalysed by aspartate 1-decarboxylase: MicB006_1903.
5) (R)-Pantoate + beta-Alanine <=> Pantothenate. ATP + (R)-Pantoate + beta-Alanine <=> AMP + Diphosphate + Pantothenate (R02473, EC 6.3.2.1). Catalysed by pantoate--beta-alanine ligase: MicB006_1904.

## Coenzyme A biosynthesis, pantothenate => CoA (module M00120, complete in this genome)
1) Pantothenate <=> D-4'-Phosphopantothenate. ATP + Pantothenate <=> ADP + D-4'-Phosphopantothenate (R03018, EC 2.7.1.33). Catalysed by type III pantothenate kinase: MicB006_1899.
2) D-4'-Phosphopantothenate <=> (R)-4'-Phosphopantothenoyl-L-cysteine. CTP + D-4'-Phosphopantothenate + L-Cysteine <=> CMP + Diphosphate + (R)-4'-Phosphopantothenoyl-L-cysteine (R04231, EC 6.3.2.5). Catalysed by phosphopantothenoylcysteine decarboxylase / phosphopantothenate---cysteine ligase: MicB006_5408.
3) (R)-4'-Phosphopantothenoyl-L-cysteine <=> Pantetheine 4'-phosphate. (R)-4'-Phosphopantothenoyl-L-cysteine <=> Pantetheine 4'-phosphate + CO2 (R03269, EC 4.1.1.36). Catalysed by phosphopantothenoylcysteine decarboxylase / phosphopantothenate---cysteine ligase: MicB006_5408.
4) Pantetheine 4'-phosphate <=> Dephospho-CoA. ATP + Pantetheine 4'-phosphate <=> Diphosphate + Dephospho-CoA (R03035, EC 2.7.7.3). Catalysed by pantetheine-phosphate adenylyltransferase: MicB006_1379.
5) Dephospho-CoA <=> CoA. ATP + Dephospho-CoA <=> ADP + CoA (R00130, EC 2.7.1.24). Catalysed by dephospho-CoA kinase: MicB006_3365.

## Biotin biosynthesis, pimeloyl-ACP/CoA => biotin (module M00123, complete in this genome)
1) Pimeloyl-[acyl-carrier protein] <=> 8-Amino-7-oxononanoate. Pimeloyl-[acyl-carrier protein] + L-Alanine <=> 8-Amino-7-oxononanoate + Acyl-carrier protein + CO2 (R10124, EC 2.3.1.47). Catalysed by 8-amino-7-oxononanoate synthase: MicB006_1705.
2) New starting compound: Pimeloyl-CoA <=> 8-Amino-7-oxononanoate. Pimeloyl-CoA + L-Alanine <=> 8-Amino-7-oxononanoate + CoA + CO2 (R03210, EC 2.3.1.47). Catalysed by 8-amino-7-oxononanoate synthase: MicB006_1705.
3) 8-Amino-7-oxononanoate <=> 7,8-Diaminononanoate. S-Adenosyl-L-methionine + 8-Amino-7-oxononanoate <=> S-Adenosyl-4-methylthio-2-oxobutanoate + 7,8-Diaminononanoate (R03231, EC 2.6.1.62). Catalysed by adenosylmethionine---8-amino-7-oxononanoate aminotransferase: MicB006_5403.
4) 7,8-Diaminononanoate <=> Dethiobiotin. ATP + 7,8-Diaminononanoate + CO2 <=> ADP + Orthophosphate + Dethiobiotin (R03182, EC 6.3.3.3). Catalysed by dethiobiotin synthetase: MicB006_1706.
5) Dethiobiotin <=> Biotin. Dethiobiotin + Sulfur donor + 2 S-Adenosyl-L-methionine + 2 e- + 2 H+ <=> Biotin + 2 L-Methionine + 2 5'-Deoxyadenosine (R01078, EC 2.8.1.6). Catalysed by biotin synthase: MicB006_1704.

## Methionine degradation (module M00035, complete in this genome)
1) L-Methionine <=> S-Adenosyl-L-methionine. Orthophosphate + Diphosphate + S-Adenosyl-L-methionine <=> ATP + L-Methionine + H2O (R00177, EC 2.5.1.6). Catalysed by S-adenosylmethionine synthetase: MicB006_5409.
2) S-Adenosyl-L-methionine <=> S-Adenosyl-L-homocysteine. S-Adenosyl-L-methionine + DNA cytosine <=> S-Adenosyl-L-homocysteine + 5-Methylcytosine in DNA (R04858, EC 2.1.1.37). Catalysed by DNA (cytosine-5)-methyltransferase 1: MicB006_4799, MicB006_5578.
3) S-Adenosyl-L-homocysteine <=> L-Homocysteine. S-Adenosyl-L-homocysteine + H2O <=> Adenosine + L-Homocysteine (R00192, EC 3.13.2.1). Catalysed by adenosylhomocysteinase: MicB006_1043.
4) L-Serine + L-Homocysteine <=> L-Cystathionine. L-Serine + L-Homocysteine <=> L-Cystathionine + H2O (R01290, EC 4.2.1.22). Catalysed by cystathionine beta-synthase: MicB006_0964.

## Adenine ribonucleotide biosynthesis, IMP => ADP,ATP (module M00049, complete in this genome)
1) IMP <=> N6-(1,2-Dicarboxyethyl)-AMP. GTP + IMP + L-Aspartate <=> GDP + Orthophosphate + N6-(1,2-Dicarboxyethyl)-AMP (R01135, EC 6.3.4.4). Catalysed by adenylosuccinate synthase: MicB006_0184, MicB006_0192.
2) N6-(1,2-Dicarboxyethyl)-AMP <=> AMP. N6-(1,2-Dicarboxyethyl)-AMP <=> Fumarate + AMP (R01083, EC 4.3.2.2). Catalysed by adenylosuccinate lyase: MicB006_0201.
3) AMP <=> ADP. ATP + AMP <=> 2 ADP (R00127, EC 2.7.4.3). Catalysed by adenylate kinase: MicB006_0750, MicB006_4516.
4) ADP <=> ATP. ATP + NDP <=> ADP + Nucleoside triphosphate (R00331, EC 2.7.4.6). Catalysed by nucleoside-diphosphate kinase: MicB006_3923.

## UDP-Glc biosynthesis, Glc => UDP-Glc (module M00549, complete in this genome)
1) alpha-D-Glucose <=> alpha-D-Glucose 6-phosphate. Reaction R01786 (MicB006_1363, MicB006_1829, MicB006_3545, MicB006_5784), as in step 1 of module M00001. Alternatively: Reaction R02189 (MicB006_4631), as in step 1 of module M00001.
2) alpha-D-Glucose 6-phosphate <=> D-Glucose 1-phosphate. D-Glucose 1-phosphate <=> alpha-D-Glucose 6-phosphate (R00959, EC 5.4.2.2). Catalysed by phosphoglucomutase: MicB006_5176.
3) D-Glucose 1-phosphate <=> UDP-glucose. UTP + D-Glucose 1-phosphate <=> Diphosphate + UDP-glucose (R00289, EC 2.7.7.9). Catalysed by UTP--glucose-1-phosphate uridylyltransferase: MicB006_0745.

## Glycine cleavage system (module M00621, complete in this genome)
1) Glycine + Lipoylprotein <=> [Protein]-S8-aminomethyldihydrolipoyllysine + CO2 (R03425, EC 1.4.4.2). Catalysed by glycine cleavage system P protein (glycine dehydrogenase): MicB006_2267.
2) [Protein]-S8-aminomethyldihydrolipoyllysine + Tetrahydrofolate <=> Dihydrolipoylprotein + 5,10-Methylenetetrahydrofolate + Ammonia (R04125, EC 2.1.2.10). Catalysed by glycine cleavage system T protein (aminomethyltransferase): MicB006_3600.
3) Dihydrolipoylprotein <=> Lipoylprotein. Dihydrolipoylprotein + NAD+ <=> Lipoylprotein + NADH + H+ (R03815, EC 1.8.1.4). Catalysed by dihydrolipoyl dehydrogenase: MicB006_3603.
4) From the substrate of step 2: Glycine + Tetrahydrofolate <=> Ammonia + 5,10-Methylenetetrahydrofolate. Glycine + Tetrahydrofolate + NAD+ <=> 5,10-Methylenetetrahydrofolate + Ammonia + CO2 + NADH + H+ (R01221, EC 1.4.1.27). Catalysed by glycine cleavage system P protein (glycine dehydrogenase): MicB006_2267; dihydrolipoyl dehydrogenase: MicB006_3603; glycine cleavage system T protein (aminomethyltransferase): MicB006_3600; glycine cleavage system H protein: MicB006_2277.

## Galactose degradation, Leloir pathway, galactose => alpha-D-glucose-1P (module M00632, complete in this genome)
1) D-Galactose <=> alpha-D-Galactose (R10619, EC 5.1.3.3). Catalysed by aldose 1-epimerase: MicB006_0533.
2) alpha-D-Galactose <=> alpha-D-Galactose 1-phosphate. ATP + alpha-D-Galactose <=> ADP + alpha-D-Galactose 1-phosphate (R01092, EC 2.7.1.6). Catalysed by galactokinase: MicB006_0794.
3) alpha-D-Galactose 1-phosphate + UDP-glucose <=> UDP-alpha-D-galactose + D-Glucose 1-phosphate. UDP-glucose + alpha-D-Galactose 1-phosphate <=> D-Glucose 1-phosphate + UDP-alpha-D-galactose (R00955, EC 2.7.7.12). Catalysed by UDPglucose--hexose-1-phosphate uridylyltransferase: MicB006_4388.
4) UDP-alpha-D-galactose <=> UDP-glucose. UDP-glucose <=> UDP-alpha-D-galactose (R00291, EC 5.1.3.2). Catalysed by UDP-glucose 4-epimerase: MicB006_0308, MicB006_0795, MicB006_4663, MicB006_6136.

## Leucine biosynthesis, 2-oxoisovalerate => 2-oxoisocaproate (module M00432, complete in this genome)
1) 3-Methyl-2-oxobutanoic acid + Acetyl-CoA <=> alpha-Isopropylmalate. alpha-Isopropylmalate + CoA <=> Acetyl-CoA + 3-Methyl-2-oxobutanoic acid + H2O (R01213, EC 2.3.3.13). Catalysed by 2-isopropylmalate synthase: MicB006_1334, MicB006_1988.
2) alpha-Isopropylmalate => (2R,3S)-3-Isopropylmalate. alpha-Isopropylmalate <=> 2-Isopropylmaleate + H2O (R03968, EC 4.2.1.33). Catalysed by 3-isopropylmalate/(R)-2-methylmalate dehydratase large subunit: MicB006_1352; 3-isopropylmalate/(R)-2-methylmalate dehydratase small subunit: MicB006_1353. Then: (2R,3S)-3-Isopropylmalate <=> 2-Isopropylmaleate + H2O (R04001, EC 4.2.1.33). Catalysed by 3-isopropylmalate/(R)-2-methylmalate dehydratase large subunit: MicB006_1352; 3-isopropylmalate/(R)-2-methylmalate dehydratase small subunit: MicB006_1353.
3) (2R,3S)-3-Isopropylmalate <=> 4-Methyl-2-oxopentanoate. (2R,3S)-3-Isopropylmalate + NAD+ <=> (2S)-2-Isopropyl-3-oxosuccinate + NADH + H+ (R04426, EC 1.1.1.85). Catalysed by 3-isopropylmalate dehydrogenase: MicB006_1328, MicB006_4108. Then: 4-Methyl-2-oxopentanoate + CO2 <=> (2S)-2-Isopropyl-3-oxosuccinate (R01652). Non-enzymatic.

## dTDP-L-Rha biosynthesis, Glc-1P => dTDP-L-Rha (module M00793, complete in this genome)
1) D-Glucose 1-phosphate <=> dTDP-glucose. dTTP + D-Glucose 1-phosphate <=> Diphosphate + dTDP-glucose (R02328, EC 2.7.7.24). Catalysed by glucose-1-phosphate thymidylyltransferase: MicB006_1210.
2) dTDP-glucose <=> dTDP-4-oxo-6-deoxy-D-glucose. dTDP-glucose <=> dTDP-4-oxo-6-deoxy-D-glucose + H2O (R06513, EC 4.2.1.46). Catalysed by dTDP-glucose 4,6-dehydratase: MicB006_1211, MicB006_6221.
3) dTDP-4-oxo-6-deoxy-D-glucose <=> dTDP-4-dehydro-beta-L-rhamnose (R06514, EC 5.1.3.13). Catalysed by dTDP-4-dehydrorhamnose 3,5-epimerase: MicB006_1209.
4) dTDP-4-dehydro-beta-L-rhamnose <=> dTDP-L-rhamnose. dTDP-L-rhamnose + NADP+ <=> dTDP-4-dehydro-beta-L-rhamnose + NADPH + H+ (R02777, EC 1.1.1.133). Catalysed by dTDP-4-dehydrorhamnose reductase: MicB006_1212, MicB006_5374.

## Glycogen biosynthesis, glucose-1P => glycogen/starch (module M00854, complete in this genome)
1) D-Glucose 1-phosphate <=> UDP-glucose. Reaction R00289 (MicB006_0745), as in step 3 of module M00549.
2) UDP-glucose <=> Amylose. UDP-glucose + Amylose <=> UDP + Amylose (R00292, EC 2.4.1.11). Catalysed by glycogen synthase: MicB006_3188, MicB006_5145, MicB006_5951.
3) From the substrate of step 1: D-Glucose 1-phosphate <=> ADP-glucose. ATP + D-Glucose 1-phosphate <=> Diphosphate + ADP-glucose (R00948, EC 2.7.7.27). Catalysed by glucose-1-phosphate adenylyltransferase: MicB006_5175.
4) ADP-glucose <=> Amylose. Reaction R02421. No gene is listed for this step.
5) Amylose <=> Starch (R02110, EC 2.4.1.18). Catalysed by 1,4-alpha-glucan branching enzyme: MicB006_5167.

## Lipoic acid biosynthesis, plants and bacteria, octanoyl-ACP => dihydrolipoyl-E2/H (module M00881, complete in this genome)
1) Octanoyl-[acp] <=> [Lipoyl-carrier protein E2]-N6-octanoyl-L-lysine. Octanoyl-[acp] + Lipoyl-carrier protein E2 <=> [Lipoyl-carrier protein E2]-N6-octanoyl-L-lysine + Acyl-carrier protein (R12427, EC 2.3.1.181). Catalysed by lipoyl(octanoyl) transferase: MicB006_3615.
2) [Lipoyl-carrier protein E2]-N6-octanoyl-L-lysine <=> Enzyme N6-(dihydrolipoyl)lysine. [Lipoyl-carrier protein E2]-N6-octanoyl-L-lysine + [Fe-S] cluster scaffold protein carrying a [4Fe-4S]2+ cluster + 2 S-Adenosyl-L-methionine + 2 Reduced [2Fe-2S] ferredoxin + 8 H+ <=> Enzyme N6-(dihydrolipoyl)lysine + [Fe-S] cluster scaffold protein + 2 Hydrogen sulfide + 4 Fe2+ + 2 L-Methionine + 2 5'-Deoxyadenosine + 2 Oxidized [2Fe-2S] ferredoxin (R12423, EC 2.8.1.8). Catalysed by lipoyl synthase: MicB006_3618.
